De Novo Triacylglycerol Biosynthesis TG(18:1(11Z)/18:1(9Z)/22:1(13Z)) (SMP0066134, PW067144)

Organism: Mus musculus
Category: Metabolic

Summary:
A triglyceride (TG, triacylglycerol, TAG, or triacylglyceride) is an ester derived from glycerol and three fatty acids. Triglycerides are the main constituents of body fat in humans and other animals, as well as vegetable fat. They are also present in the blood to enable the bidirectional transference of adipose fat and blood glucose from the liver, and are a major component of human skin oils (Wikipedia). De novo biosynthesis of triglycerides is also known as the phosphatidic acid pathway, and it is mainly associated with the liver and adipose tissue. All membrane-localized enzymes are coloured dark green in the image. First, dihydroxyacetone phosphate (or glycerone phosphate) from glycolysis is used by the cytosolic enzyme glycerol-3-phosphate dehydrogenase [NAD(+)] to synthesize sn-glycerol 3-phosphate. Second, the mitochondrial outer membrane enzyme glycerol-3-phosphate acyltransferase esterifies an acyl-group to the sn-1 position of sn-glycerol 3-phosphate to form 1-acyl-sn-glycerol 3-phosphate (lysophosphatidic acid or LPA). The next three steps are localized to the endoplasmic reticulum membrane. The enzyme 1-acyl-sn-glycerol-3-phosphate acyltransferase converts LPA into phosphatidic acid (1,2-diacyl-sn-glycerol 3-phosphate) by esterifying an acyl-group to the sn-2 position of the glycerol backbone. Next, magnesium-dependent phosphatidate phosphatase catalyzes the conversion of phosphatidic acid into diacylglycerol. Last, the enzyme diacylglycerol O-acyltransferase synthesizes triacylglycerol from diacylglycerol and a fatty acyl-CoA.

Proteins:
Diacylglycerol O-acyltransferase 1 (Dgat1, Q9Z2A7); Glycerol-3-phosphate acyltransferase 1, mitochondrial (Gpam, Q61586); Phosphatidate phosphatase LPIN1 (Lpin1, Q91ZP3); 1-acyl-sn-glycerol-3-phosphate acyltransferase beta (Agpat2, Q8K3K7); Glycerol-3-phosphate dehydrogenase [NAD(+)], cytoplasmic (Gpd1, P13707)

Metabolites:
Coenzyme A; DG(18:1(11Z)/18:1(9Z)/0:0); Dihydroxyacetone phosphate; Erucoyl-CoA; Glycerol 3-phosphate; Hydrogen Ion; LPA(18:1(11Z)/0:0); NAD; NADH; Oleoyl-CoA; PA(18:1(11Z)/18:1(9Z)); Phosphate; TG(18:1(11Z)/18:1(9Z)/22:1(13Z)); Water; cis-Vaccenoyl-CoA

Reactions:
1. NADH + Dihydroxyacetone phosphate + Hydrogen Ion => NAD + Glycerol 3-phosphate; catalyst: Glycerol-3-phosphate dehydrogenase [NAD(+)], cytoplasmic (Gpd1)
2. Glycerol 3-phosphate + cis-Vaccenoyl-CoA => Coenzyme A + LPA(18:1(11Z)/0:0); catalyst: Glycerol-3-phosphate acyltransferase 1, mitochondrial (Gpam)
3. Transport: LPA(18:1(11Z)/0:0) [Mitochondrial Outer Membrane] => LPA(18:1(11Z)/0:0) [Endoplasmic Reticulum Membrane]
4. Oleoyl-CoA + LPA(18:1(11Z)/0:0) => Coenzyme A + PA(18:1(11Z)/18:1(9Z)); catalyst: 1-acyl-sn-glycerol-3-phosphate acyltransferase beta (Agpat2)
5. Water + PA(18:1(11Z)/18:1(9Z)) => DG(18:1(11Z)/18:1(9Z)/0:0) + Phosphate; catalyst: Phosphatidate phosphatase LPIN1 (Lpin1)
6. DG(18:1(11Z)/18:1(9Z)/0:0) + Erucoyl-CoA => Coenzyme A + TG(18:1(11Z)/18:1(9Z)/22:1(13Z)); catalyst: Diacylglycerol O-acyltransferase 1 (Dgat1)

Linked pathways:
Glycolysis via Dihydroxyacetone phosphate